One subsystem of iECNA114_1301 (pascalaldo/bigg_models_data), a genome-scale metabolic model of an organism or community that the file does not name: 9 reactions and 8 genes.
The model file names no subsystems; reactions are grouped by the subsystem or pathway that their identifiers have in BiGG, VMH, KEGG or MetaCyc, so a group may be only a fragment of its pathway.

1. Aminoacetone:oxygen oxidoreductase(deaminating)(flavin-containing), EC 1.4.3.21, 1.4.3.4, 1.4.3.6
   Aminoacetone + H2O + O2 => Hydrogen peroxide + Methylglyoxal + Ammonium  (cytosol)

2. aldose reductase (methylglyoxal), EC 1.1.1, 1.1.1.-
   H+ + Methylglyoxal + NADPH => Acetol + NADP+  (cytosol)
   Genes: ECNA114_3093 or ECNA114_0192 or ECNA114_1827 or ECNA114_3084

3. glyoxalase III, EC 4.2.1.130
   H2O + Methylglyoxal => H+ + D-Lactate  (cytosol)

4. D-Lactaldehyde:NAD+ 1-oxidoreductase, EC 1.1.1.78, 1.1.1.79
   H+ + Methylglyoxal + NADH => D-Lactaldehyde + NAD+  (cytosol)
   Genes: ECNA114_4086

5. lacaldehyde reductase (R-propane-1,2-diol forming), EC 1.1.1.77
   H+ + D-Lactaldehyde + NADH <=> (R)-Propane-1,2-diol + NAD+  (cytosol)

6. L-Lactaldehyde:NADP+ 1-oxidoreductase, EC 1.1.1.283, 1.2.1.49
   H+ + Methylglyoxal + NADPH => L-Lactaldehyde + NADP+  (cytosol)

7. lactoylglutathione lyase, EC 4.4.1.5
   Reduced glutathione + Methylglyoxal => (R)-S-Lactoylglutathione  (cytosol)
   Genes: ECNA114_1699

8. hydroxyacylglutathione hydrolase, EC 3.1.2.6
   H2O + (R)-S-Lactoylglutathione => Reduced glutathione + H+ + D-Lactate  (cytosol)
   Genes: ECNA114_0197

9. methylglyoxal synthase, EC 4.2.3.3
   Dihydroxyacetone phosphate => Methylglyoxal + Phosphate  (cytosol)
   Genes: ECNA114_1042

Subsystem: Methylglyoxal Metabolism